Lipoic acid metabolism - vog
KEGG pathway vog00785
Organism: vog
Genes are placed on KEGG's reference pathway by orthology. The organism may not use every step.
Only part of this genome's gene assignments is listed here.
Class: Metabolism > Metabolism of cofactors and vitamins

Pyruvate oxidation, pyruvate => acetyl-CoA (module M00307, complete in this genome):
Step 1: Pyruvate + Thiamin diphosphate => 2-(alpha-Hydroxyethyl)thiamine diphosphate. Pyruvate + Thiamin diphosphate <=> 2-(alpha-Hydroxyethyl)thiamine diphosphate + CO2 (R00014, EC 1.2.4.1). Catalysed by pyruvate dehydrogenase E1 component: aceE (LCH97_11835).
Step 2: 2-(alpha-Hydroxyethyl)thiamine diphosphate + Enzyme N6-(lipoyl)lysine <=> [Dihydrolipoyllysine-residue acetyltransferase] S-acetyldihydrolipoyllysine + Thiamin diphosphate (R03270, EC 1.2.4.1). Catalysed by pyruvate dehydrogenase E1 component: aceE.
Step 3: [Dihydrolipoyllysine-residue acetyltransferase] S-acetyldihydrolipoyllysine => Acetyl-CoA + Enzyme N6-(dihydrolipoyl)lysine. Acetyl-CoA + Enzyme N6-(dihydrolipoyl)lysine <=> CoA + [Dihydrolipoyllysine-residue acetyltransferase] S-acetyldihydrolipoyllysine (R02569, EC 2.3.1.12). Catalysed by pyruvate dehydrogenase E2 component (dihydrolipoyllysine-residue acetyltransferase): aceF (LCH97_11830).
  Alternative to steps 1-3: Pyruvate => Acetyl-CoA. Pyruvate + CoA + NAD+ <=> Acetyl-CoA + CO2 + NADH + H+ (R00209, EC 1.2.1.104). Catalysed by pyruvate dehydrogenase E1 component: aceE; dihydrolipoyl dehydrogenase: lpdA (LCH97_08400), lpdA (LCH97_11825); pyruvate dehydrogenase E2 component (dihydrolipoyllysine-residue acetyltransferase): aceF.
Step 4: Enzyme N6-(dihydrolipoyl)lysine <=> Enzyme N6-(lipoyl)lysine. Enzyme N6-(dihydrolipoyl)lysine + NAD+ <=> Enzyme N6-(lipoyl)lysine + NADH + H+ (R07618, EC 1.8.1.4). Catalysed by dihydrolipoyl dehydrogenase: lpdA.

Glycine cleavage system (module M00621, complete in this genome):
Step 1: Glycine + Lipoylprotein <=> [Protein]-S8-aminomethyldihydrolipoyllysine + CO2 (R03425, EC 1.4.4.2). Catalysed by glycine cleavage system P protein (glycine dehydrogenase): gcvP (LCH97_07835).
Step 2: [Protein]-S8-aminomethyldihydrolipoyllysine + Tetrahydrofolate <=> Dihydrolipoylprotein + 5,10-Methylenetetrahydrofolate + Ammonia (R04125, EC 2.1.2.10). Catalysed by glycine cleavage system T protein (aminomethyltransferase): gcvT (LCH97_07845).
Step 3: Dihydrolipoylprotein <=> Lipoylprotein. Dihydrolipoylprotein + NAD+ <=> Lipoylprotein + NADH + H+ (R03815, EC 1.8.1.4). Catalysed by dihydrolipoyl dehydrogenase: lpdA.
Step 4: From the substrate of step 2: Glycine + Tetrahydrofolate => Ammonia + 5,10-Methylenetetrahydrofolate. Glycine + Tetrahydrofolate + NAD+ <=> 5,10-Methylenetetrahydrofolate + Ammonia + CO2 + NADH + H+ (R01221, EC 1.4.1.27). Catalysed by glycine cleavage system P protein (glycine dehydrogenase): gcvP; dihydrolipoyl dehydrogenase: lpdA; glycine cleavage system T protein (aminomethyltransferase): gcvT; glycine cleavage system H protein: gcvH (LCH97_07840).

Modules complete in this genome:
  Glycine cleavage system (M00621)
  Pyruvate oxidation, pyruvate => acetyl-CoA (M00307)
